One subsystem of KBase model GCF_000183345.1, a genome-scale metabolic model of Escherichia coli O83:H1 str. NRG 857C: 7 reactions and 6 genes.
The model file names no subsystems; reactions are grouped by the subsystem or pathway that their identifiers have in BiGG, VMH, KEGG or MetaCyc, so a group may be only a fragment of its pathway.

- L-Proline [extracellular space] + Na+ [extracellular space] ⇌ L-Proline [cytosol] + Na+ [cytosol]. Na+/Proline-L symporter, encoded by NRG857_04925.
- Ca2+ [cytosol] + H+ [extracellular space] ⇌ Ca2+ [extracellular space] + H+ [cytosol]. calcium transport in/out via proton antiporter (EC 2.A.19.-.-), encoded by NRG857_06230.
- H+ [extracellular space] + L-Lactate [extracellular space] ⇌ H+ [cytosol] + L-Lactate [cytosol]. L-lactate reversible transport via proton symport, encoded by NRG857_17925.
- L-Lysine [extracellular space] + H+ [extracellular space] ⇌ L-Lysine [cytosol] + H+ [cytosol]. L-lysine reversible transport via proton symport, encoded by NRG857_10950.
- Phosphate [extracellular space] + 3 Na+ [extracellular space] ⇌ Phosphate [cytosol] + 3 Na+ [cytosol]. phosphate transport in/out via three Na+ symporter (EC 2.A.58.-.-), encoded by NRG857_20050.
- 2 Phosphate [cytosol] + L-Fucose 1-phosphate [extracellular space] ⇌ 2 Phosphate [extracellular space] + L-Fucose 1-phosphate [cytosol]. Fucose 1-phosphate transport via phosphate antiport, encoded by NRG857_18275.
- 2 Phosphate [cytosol] + D-mannose-6-phosphate [extracellular space] ⇌ 2 Phosphate [extracellular space] + D-mannose-6-phosphate [cytosol]. Mannose-6-phosphate transport via phosphate antiport, encoded by NRG857_18275.

Genes: NRG857_04925, NRG857_06230, NRG857_17925, NRG857_10950, NRG857_20050, NRG857_18275

Subsystem: Transport, extracellular